A KEGG organism pathway
Organism: Flavobacterium psychrophilum 950106-1/1 (Prokaryotes > Bacteria > Bacteroidota > Flavobacterium)
Projected from a reference pathway through KEGG orthologs, so not all of it need apply to this organism.

[Reactions]
UDP-alpha-D-galactose <=> UDP-glucose. UDP-glucose <=> UDP-alpha-D-galactose (R00291, EC 5.1.3.2). Catalysed by UDP-glucose 4-epimerase: IB65_01905.
D-Tagatose 6-phosphate <=> D-Tagatose 1,6-bisphosphate. D-Tagatose 6-phosphate + ATP <=> D-Tagatose 1,6-bisphosphate + ADP (R03236, EC 2.7.1.11). Catalysed by 6-phosphofructokinase 1: IB65_08010.
D-Tagatose 6-phosphate <=> D-Tagatose 1,6-bisphosphate. CTP + D-Tagatose 6-phosphate <=> CDP + D-Tagatose 1,6-bisphosphate (R03237, EC 2.7.1.11). Catalysed by 6-phosphofructokinase 1: IB65_08010.
D-Tagatose 6-phosphate <=> D-Tagatose 1,6-bisphosphate. UTP + D-Tagatose 6-phosphate <=> UDP + D-Tagatose 1,6-bisphosphate (R03238, EC 2.7.1.11). Catalysed by 6-phosphofructokinase 1: IB65_08010.
D-Tagatose 6-phosphate <=> D-Tagatose 1,6-bisphosphate. ITP + D-Tagatose 6-phosphate <=> IDP + D-Tagatose 1,6-bisphosphate (R03239, EC 2.7.1.11). Catalysed by 6-phosphofructokinase 1: IB65_08010.
D-Glucose 1-phosphate <=> alpha-D-Glucose 6-phosphate (R00959, EC 5.4.2.2). Catalysed by phosphoglucomutase: IB65_05300.

Name of this pathway: Galactose metabolism - Flavobacterium psychrophilum 950106-1/1
KEGG pathway fpq00052
Class: Metabolism > Carbohydrate metabolism
